Biosynthesis of secondary metabolites - Aricia agestis (brown argus) (part 2 of 2)
KEGG pathway aage01110
Organism: Aricia agestis (brown argus) (Eukaryotes > Animals > Insects > Lepidoptera)
Projected from a reference pathway through KEGG orthologs, so not all of it need apply to this organism.

## Further reactions
* Links Triacylglycerol and 1,2-Diacyl-sn-glycerol. Triacylglycerol + CoA <=> 1,2-Diacyl-sn-glycerol + Acyl-CoA (R02251, EC 2.3.1.20). Catalysed by diacylglycerol O-acyltransferase 1: mdy (121727817).
* Phosphatidylcholine <=> (9Z,12Z,15Z)-Octadecatrienoic acid. Phosphatidylcholine + H2O <=> 1-Acyl-sn-glycero-3-phosphocholine + (9Z,12Z,15Z)-Octadecatrienoic acid (R07859, EC 3.1.1.4). Catalysed by secretory phospholipase A2: 121727949, GXIVsPLA2 (121735389), 121740301, 121740624; phospholipase B1, membrane-associated: 121726929; calcium-independent phospholipase A2: iPLA2-VIA (121739339).
* Phosphatidylethanolamine <=> 1,2-Diacyl-sn-glycerol. Phosphatidylethanolamine + H2O <=> 1,2-Diacyl-sn-glycerol + Ethanolamine phosphate (R02052, EC 3.1.4.62). Catalysed by sphingomyelin synthase / ceramide phosphoethanolamine synthase / phosphatidylethanolamine phospholipase C: 121729146; ceramide phosphoethanolamine synthase / phosphatidylethanolamine phospholipase C: 121730861.
* Phosphatidylethanolamine <=> 1,2-Diacyl-sn-glycerol. CDP-ethanolamine + 1,2-Diacyl-sn-glycerol <=> CMP + Phosphatidylethanolamine (R02057, EC 2.7.8.1). Catalysed by ethanolaminephosphotransferase: 121726527, 121740076; choline/ethanolamine phosphotransferase: bbc (121728769).
* ADP <=> ATP. ATP + NDP <=> ADP + Nucleoside triphosphate (R00331, EC 2.7.4.6). Catalysed by nucleoside-diphosphate kinase: awd (121729452), nmdyn-D7 (121730141), 121730142, 121735207.
* L-Ornithine <=> L-Glutamate 5-semialdehyde. L-Ornithine + 2-Oxoglutarate <=> L-Glutamate 5-semialdehyde + L-Glutamate (R00667, EC 2.6.1.13). Catalysed by ornithine--oxo-acid transaminase: Oat (121730437).
* L-Glutamate 5-semialdehyde <=> L-Glutamyl 5-phosphate. L-Glutamate 5-semialdehyde + Orthophosphate + NADP+ <=> L-Glutamyl 5-phosphate + NADPH + H+ (R03313, EC 1.2.1.41). Catalysed by delta-1-pyrroline-5-carboxylate synthetase: P5CS.
* L-Ornithine <=> Putrescine. L-Ornithine <=> Putrescine + CO2 (R00670, EC 4.1.1.17). Catalysed by ornithine decarboxylase: 121730621.
* S-Adenosylmethioninamine + Putrescine <=> Spermidine. S-Adenosylmethioninamine + Putrescine <=> 5'-Methylthioadenosine + Spermidine (R01920, EC 2.5.1.16). Catalysed by spermidine synthase: SpdS (121739560).
* sn-Glycerol 3-phosphate <=> Glycerone phosphate. sn-Glycerol 3-phosphate + NAD+ <=> Glycerone phosphate + NADH + H+ (R00842, EC 1.1.1.8). Catalysed by glycerol-3-phosphate dehydrogenase (NAD+): Gpdh1 (121727508).
* sn-Glycerol 3-phosphate <=> Glycerone phosphate. sn-Glycerol 3-phosphate + FAD <=> Glycerone phosphate + FADH2 (R00848, EC 1.1.5.3). Catalysed by glycerol-3-phosphate dehydrogenase: Gpo1 (121734285).
* sn-Glycerol 3-phosphate <=> 1-Acyl-sn-glycerol 3-phosphate. sn-Glycerol 3-phosphate + Acyl-CoA <=> 1-Acyl-sn-glycerol 3-phosphate + CoA (R00851, EC 2.3.1.15). Catalysed by glycerol-3-phosphate O-acyltransferase 1/2: mino (121737639); glycerol-3-phosphate O-acyltransferase 3/4: Gpat4 (121725739).
* D-Ribulose 5-phosphate <=> D-Xylulose 5-phosphate (R01529, EC 5.1.3.1). Catalysed by ribulose-phosphate 3-epimerase: Rpe (121727166).
* 4-Hydroxy-3-polyprenylbenzoate <=> 3,4-Dihydroxy-5-polyprenylbenzoate. 4-Hydroxy-3-polyprenylbenzoate + 2 Reduced [2Fe-2S] ferredoxin + Oxygen + 2 H+ <=> 3,4-Dihydroxy-5-polyprenylbenzoate + 2 Oxidized [2Fe-2S] ferredoxin + H2O (R08770, EC 1.14.15.45). Catalysed by 4-hydroxy-3-polyprenylbenzoate 5-hydroxylase / 2-methoxy-6-polyprenylphenol 4-hydroxylase: Coq6 (121725875).
* 3,4-Dihydroxy-5-polyprenylbenzoate <=> 3-Methoxy-4-hydroxy-5-polyprenylbenzoate. 3,4-Dihydroxy-5-polyprenylbenzoate + S-Adenosyl-L-methionine <=> 3-Methoxy-4-hydroxy-5-polyprenylbenzoate + S-Adenosyl-L-homocysteine (R08771, EC 2.1.1.114). Catalysed by polyprenyldihydroxybenzoate methyltransferase / 3-demethylubiquinol 3-O-methyltransferase: 121733787, 121733788.
* 3-Methoxy-4-hydroxy-5-polyprenylbenzoate <=> 2-Polyprenyl-6-methoxyphenol. 3-Methoxy-4-hydroxy-5-polyprenylbenzoate <=> 2-Polyprenyl-6-methoxyphenol + CO2 (R08772, EC 4.1.1.130). Catalysed by 4-hydroxy-3-methoxy-5-polyprenylbenzoate decarboxylase: Coq4 (121729355).
* 2-Polyprenyl-6-methoxyphenol <=> 2-Polyprenyl-6-methoxy-1,4-benzoquinone. 2-Polyprenyl-6-methoxyphenol + Oxygen <=> 2-Polyprenyl-6-methoxy-1,4-benzoquinone + H2O (R08773, EC 1.14.13.-). Catalysed by 4-hydroxy-3-polyprenylbenzoate 5-hydroxylase / 2-methoxy-6-polyprenylphenol 4-hydroxylase: Coq6.
* 2-Polyprenyl-6-methoxy-1,4-benzoquinone <=> 2-Polyprenyl-3-methyl-6-methoxy-1,4-benzoquinone. 2-Polyprenyl-6-methoxy-1,4-benzoquinone + S-Adenosyl-L-methionine <=> 2-Polyprenyl-3-methyl-6-methoxy-1,4-benzoquinone + S-Adenosyl-L-homocysteine (R08774). Catalysed by 2-methoxy-6-polyprenyl-1,4-benzoquinol methylase: Coq5.
* 2-Polyprenyl-3-methyl-6-methoxy-1,4-benzoquinone <=> 2-Polyprenyl-3-methyl-5-hydroxy-6-methoxy-1,4-benzoquinone. 2-Polyprenyl-3-methyl-6-methoxy-1,4-benzoquinone + Reduced acceptor + Oxygen <=> 2-Polyprenyl-3-methyl-5-hydroxy-6-methoxy-1,4-benzoquinone + Acceptor + H2O (R08775, EC 1.14.13.-). Catalysed by 3-demethoxyubiquinol 3-hydroxylase: Coq7.
* 2-Polyprenyl-3-methyl-5-hydroxy-6-methoxy-1,4-benzoquinone <=> Ubiquinone. 2-Polyprenyl-3-methyl-5-hydroxy-6-methoxy-1,4-benzoquinone + S-Adenosyl-L-methionine <=> Ubiquinone + S-Adenosyl-L-homocysteine (R08781, EC 2.1.1.64). Catalysed by polyprenyldihydroxybenzoate methyltransferase / 3-demethylubiquinol 3-O-methyltransferase: 121733787, 121733788.
* 2-Polyprenyl-3-methyl-6-methoxy-1,4-benzoquinone <=> 2-Polyprenyl-3-methyl-5-hydroxy-6-methoxy-1,4-benzoquinone. 2-Polyprenyl-3-methyl-6-methoxy-1,4-benzoquinone + NADH + Oxygen <=> 2-Polyprenyl-3-methyl-5-hydroxy-6-methoxy-1,4-benzoquinone + NAD+ + H2O (R13408, EC 1.14.13.253). Catalysed by 3-demethoxyubiquinone 3-hydroxylase (NADH): Coq7.
* D-Fructose 6-phosphate <=> D-Fructose 1,6-bisphosphate. ATP + D-Fructose 6-phosphate <=> ADP + D-Fructose 1,6-bisphosphate (R00756, EC 2.7.1.11). Catalysed by 6-phosphofructokinase 1: Pfk (121730458).
* D-Fructose 1,6-bisphosphate <=> Glycerone phosphate + D-Glyceraldehyde 3-phosphate (R01068, EC 4.1.2.13). Catalysed by fructose-bisphosphate aldolase, class I: Ald1 (121727763), 121728130.
* D-Glyceraldehyde 3-phosphate <=> Glycerone phosphate (R01015, EC 5.3.1.1). Catalysed by triosephosphate isomerase (TIM): Tpi (121738358).
* D-Glyceraldehyde 3-phosphate <=> 3-Phospho-D-glyceroyl phosphate. D-Glyceraldehyde 3-phosphate + Orthophosphate + NAD+ <=> 3-Phospho-D-glyceroyl phosphate + NADH + H+ (R01061, EC 1.2.1.12). Catalysed by glyceraldehyde 3-phosphate dehydrogenase (phosphorylating): 121735175.
* D-Glyceraldehyde 3-phosphate + D-Fructose 6-phosphate <=> D-Erythrose 4-phosphate + D-Xylulose 5-phosphate. D-Fructose 6-phosphate + D-Glyceraldehyde 3-phosphate <=> D-Erythrose 4-phosphate + D-Xylulose 5-phosphate (R01067, EC 2.2.1.1). Catalysed by transketolase: 121735989.
* D-Glyceraldehyde 3-phosphate + Sedoheptulose 7-phosphate <=> D-Xylulose 5-phosphate + D-Ribose 5-phosphate. Sedoheptulose 7-phosphate + D-Glyceraldehyde 3-phosphate <=> D-Ribose 5-phosphate + D-Xylulose 5-phosphate (R01641, EC 2.2.1.1). Catalysed by transketolase: 121735989.
* D-Ribose 5-phosphate <=> 5-Phospho-alpha-D-ribose 1-diphosphate. ATP + D-Ribose 5-phosphate <=> AMP + 5-Phospho-alpha-D-ribose 1-diphosphate (R01049, EC 2.7.6.1). Catalysed by ribose-phosphate pyrophosphokinase: Prps (121734074), 121734296.
* D-Ribose 5-phosphate <=> D-Ribulose 5-phosphate (R01056, EC 5.3.1.6). Catalysed by ribose 5-phosphate isomerase A: Rpi (121728557).
* D-Glyceraldehyde 3-phosphate + Sedoheptulose 7-phosphate <=> D-Erythrose 4-phosphate + D-Fructose 6-phosphate. Sedoheptulose 7-phosphate + D-Glyceraldehyde 3-phosphate <=> D-Erythrose 4-phosphate + D-Fructose 6-phosphate (R08575, EC 2.2.1.2). Catalysed by transaldolase: Taldo (121728865).
* D-Fructose 6-phosphate <=> D-Fructose 1,6-bisphosphate. D-Fructose 1,6-bisphosphate + H2O <=> D-Fructose 6-phosphate + Orthophosphate (R00762, EC 3.1.3.11). Catalysed by fructose-1,6-bisphosphatase I: fbp (121734160).
* L-2-Aminoadipate <=> 2-Oxoadipate. L-2-Aminoadipate + 2-Oxoglutarate <=> 2-Oxoadipate + L-Glutamate (R01939, EC 2.6.1.39). Catalysed by kynurenine/2-aminoadipate aminotransferase: 121728018.
* 2-Oxoadipate <=> Glutaryl-CoA. 2-Oxoadipate + CoA + NAD+ <=> Glutaryl-CoA + CO2 + NADH + H+ (R01933, EC 1.2.1.-). Catalysed by dihydrolipoyl dehydrogenase: DLDH; 2-oxoglutarate dehydrogenase E2 component (dihydrolipoamide succinyltransferase): 121740613; 2-oxoadipate dehydrogenase E1 component: 121725338.
* Glutaryl-CoA <=> Crotonoyl-CoA. Glutaryl-CoA + Electron-transferring flavoprotein <=> Crotonoyl-CoA + Reduced electron-transferring flavoprotein + CO2 (R02488, EC 1.3.8.6). Catalysed by glutaryl-CoA dehydrogenase: 121733213.
* L-2-Aminoadipate 6-semialdehyde <=> N6-(L-1,3-Dicarboxypropyl)-L-lysine. N6-(L-1,3-Dicarboxypropyl)-L-lysine + NAD+ + H2O <=> L-Glutamate + L-2-Aminoadipate 6-semialdehyde + NADH + H+ (R02313, EC 1.5.1.9). Catalysed by alpha-aminoadipic semialdehyde synthase: LKRSDH (121739622).
* N6-(L-1,3-Dicarboxypropyl)-L-lysine <=> L-Lysine. N6-(L-1,3-Dicarboxypropyl)-L-lysine + NADP+ + H2O <=> L-Lysine + 2-Oxoglutarate + NADPH + H+ (R00716, EC 1.5.1.8). Catalysed by alpha-aminoadipic semialdehyde synthase: LKRSDH.
* L-2-Aminoadipate <=> L-2-Aminoadipate 6-semialdehyde. L-2-Aminoadipate 6-semialdehyde + NAD+ + H2O <=> L-2-Aminoadipate + NADH + H+ (R03102, EC 1.2.1.31). Catalysed by aldehyde dehydrogenase family 7 member A1: Aldh7A1.
* L-2-Aminoadipate <=> L-2-Aminoadipate 6-semialdehyde. L-2-Aminoadipate 6-semialdehyde + NADP+ + H2O <=> L-2-Aminoadipate + NADPH + H+ (R03103, EC 1.2.1.31). Catalysed by aldehyde dehydrogenase family 7 member A1: Aldh7A1.
* Cephalosporin C <=> (7R)-7-(5-Carboxy-5-oxopentanoyl)aminocephalosporinate. Cephalosporin C + H2O + Oxygen <=> (7R)-7-(5-Carboxy-5-oxopentanoyl)aminocephalosporinate + Ammonia + Hydrogen peroxide (R07400, EC 1.4.3.3). Catalysed by D-amino-acid oxidase: Daao2 (121734164).
* S-Adenosyl-L-methionine <=> S-Adenosylmethioninamine. S-Adenosyl-L-methionine + H+ <=> S-Adenosylmethioninamine + CO2 (R00178, EC 4.1.1.50). Catalysed by S-adenosylmethionine decarboxylase: SamDC (121735588).
* L-Arginine <=> Urea + L-Ornithine. L-Arginine + H2O <=> L-Ornithine + Urea (R00551, EC 3.5.3.1). Catalysed by arginase: arg (121729357).
* L-Arginine <=> L-Citrulline. 2 L-Arginine + 4 Oxygen + 3 NADPH + 3 H+ <=> 2 Nitric oxide + 2 L-Citrulline + 3 NADP+ + 4 H2O (R00557, EC 1.14.13.39). Catalysed by nitric-oxide synthase, brain: Nos (121731485), 121731486.
* Isocitrate <=> 2-Oxoglutarate. Isocitrate + NAD+ <=> 2-Oxoglutarate + CO2 + NADH + H+ (R00709, EC 1.1.1.41). Catalysed by isocitrate dehydrogenase (NAD+): Idh3g (121726824), Idh3a (121734352), Idh3b (121737712).
* Isocitrate <=> Oxalosuccinate. Isocitrate + NADP+ <=> Oxalosuccinate + NADPH + H+ (R01899, EC 1.1.1.42). Catalysed by isocitrate dehydrogenase: 121729694, Idh (121731708).
* Oxalosuccinate <=> 2-Oxoglutarate. Oxalosuccinate <=> 2-Oxoglutarate + CO2 (R00268, EC 1.1.1.42). Catalysed by isocitrate dehydrogenase: 121729694, Idh.
* (S)-Malate <=> Fumarate. (S)-Malate <=> Fumarate + H2O (R01082, EC 4.2.1.2). Catalysed by fumarate hydratase, class II: 121734678.
* D-Glucose 1-phosphate <=> alpha-D-Glucose 6-phosphate (R00959, EC 5.4.2.2). Catalysed by phosphoglucomutase: Pgm1 (121735586); phosphoglucomutase / phosphopentomutase: Pgm2a (121739713).
* alpha-D-Glucose 6-phosphate <=> beta-D-Glucose 6-phosphate (R02739, EC 5.1.3.15, 5.3.1.9). Catalysed by glucose-6-phosphate 1-epimerase: 121730750; glucose-6-phosphate isomerase: Pgi (121730067).
* beta-D-Glucose 6-phosphate <=> D-Glucono-1,5-lactone 6-phosphate. beta-D-Glucose 6-phosphate + NADP+ <=> D-Glucono-1,5-lactone 6-phosphate + NADPH + H+ (R02736, EC 1.1.1.363, 1.1.1.49). Catalysed by glucose-6-phosphate 1-dehydrogenase: Zw (121739890).
* D-Glucono-1,5-lactone 6-phosphate <=> 6-Phospho-D-gluconate. D-Glucono-1,5-lactone 6-phosphate + H2O <=> 6-Phospho-D-gluconate (R02035, EC 3.1.1.31). Catalysed by 6-phosphogluconolactonase: 6pgl (121727572).
* 6-Phospho-D-gluconate <=> D-Ribulose 5-phosphate. 6-Phospho-D-gluconate + NADP+ <=> D-Ribulose 5-phosphate + CO2 + NADPH + H+ (R01528, EC 1.1.1.44). Catalysed by 6-phosphogluconate dehydrogenase: Pgd (121738549).
* 6-Phospho-D-gluconate <=> D-Ribulose 5-phosphate. 6-Phospho-D-gluconate + NAD+ <=> D-Ribulose 5-phosphate + CO2 + NADH + H+ (R10221, EC 1.1.1.343). Catalysed by 6-phosphogluconate dehydrogenase: Pgd.
* beta-D-Glucose 6-phosphate <=> D-Glucono-1,5-lactone 6-phosphate. beta-D-Glucose 6-phosphate + NAD+ <=> D-Glucono-1,5-lactone 6-phosphate + NADH + H+ (R10907, EC 1.1.1.363). Catalysed by glucose-6-phosphate 1-dehydrogenase: Zw.
* alpha-D-Glucose 6-phosphate <=> beta-D-Fructose 6-phosphate (R02740, EC 5.3.1.9). Catalysed by glucose-6-phosphate isomerase: Pgi.
* alpha-D-Glucose 6-phosphate <=> D-Fructose 6-phosphate (R13199, EC 5.3.1.9). Catalysed by glucose-6-phosphate isomerase: Pgi.
* D-Glucose 1-phosphate <=> D-Glucose 6-phosphate (R08639, EC 5.4.2.2). Catalysed by phosphoglucomutase: Pgm1.
* D-Glucose 6-phosphate <=> D-Glucose. ATP + D-Glucose <=> ADP + D-Glucose 6-phosphate (R00299, EC 2.7.1.1). Catalysed by hexokinase: Hex-A (121733501), 121736331.
* D-Glucose <=> D-Glucono-1,5-lactone. D-Glucose + Quinone <=> D-Glucono-1,5-lactone + Hydroquinone (R00305, EC 1.1.5.9). Catalysed by glucose 1-dehydrogenase (FAD, quinone): 121727631, Gld (121727800), 121727853.
* D-Glucono-1,5-lactone <=> D-Gluconic acid. D-Glucono-1,5-lactone + H2O <=> D-Gluconic acid (R01519, EC 3.1.1.17). Catalysed by gluconolactonase: 121734001, 121735912, 121735949.
* D-Glucose 6-phosphate <=> D-Glucose. D-Glucose 6-phosphate + H2O <=> D-Glucose + Orthophosphate (R00303, EC 3.1.3.9). Catalysed by glucose-6-phosphatase: G6P (121739840).
* D-Glucose 6-phosphate <=> D-Fructose 6-phosphate (R00771, EC 5.3.1.9). Catalysed by glucose-6-phosphate isomerase: Pgi.
* D-Glucose 6-phosphate <=> 1D-myo-Inositol 3-phosphate (R07324, EC 5.5.1.4). Catalysed by myo-inositol-1-phosphate synthase: Inos (121735305).
* 1D-myo-Inositol 3-phosphate <=> myo-Inositol. 1D-myo-Inositol 3-phosphate + H2O <=> myo-Inositol + Orthophosphate (R01187, EC 3.1.3.25). Catalysed by myo-inositol-1(or 4)-monophosphatase: 121732317.
* myo-Inositol <=> 2,4,6/3,5-Pentahydroxycyclohexanone. myo-Inositol + NAD+ <=> 2,4,6/3,5-Pentahydroxycyclohexanone + NADH + H+ (R01183, EC 1.1.1.18). Catalysed by myo-inositol 2-dehydrogenase / D-chiro-inositol 1-dehydrogenase: 121728531, 121728686, 121728687, 121729076, 121729077.
* Starch <=> D-Glucose 1-phosphate. Starch + Orthophosphate <=> Amylose + D-Glucose 1-phosphate (R02111, EC 2.4.1.1). Catalysed by glycogen phosphorylase: Glyp (121739799); glycogen debranching enzyme: 121730872.
* Starch <=> Maltose + Dextrin. Starch <=> Dextrin + Maltose (R02112, EC 3.2.1.1). Catalysed by alpha-amylase: Amy (121733050), 121733051, 121737425.
* Maltodextrin <=> Maltose. Maltodextrin + H2O <=> Maltose (R11262, EC 3.2.1.1). Catalysed by alpha-amylase: Amy, 121733051, 121737425.
* alpha,alpha-Trehalose <=> D-Glucose. alpha,alpha-Trehalose + H2O <=> 2 D-Glucose (R00010, EC 3.2.1.28). Catalysed by alpha,alpha-trehalase: 121732203, 121732738, Treh-2 (121736399).
* Succinate <=> Succinyl-CoA. GTP + Succinate + CoA <=> GDP + Orthophosphate + Succinyl-CoA (R00432, EC 6.2.1.4). Catalysed by succinyl-CoA synthetase alpha subunit: Scsalpha1 (121736068); succinyl-CoA synthetase beta subunit: ScsbetaA (121729213), ScsbetaG (121729261).
* Succinate <=> Succinyl-CoA. ITP + Succinate + CoA <=> IDP + Orthophosphate + Succinyl-CoA (R00727, EC 6.2.1.4). Catalysed by succinyl-CoA synthetase alpha subunit: Scsalpha1; succinyl-CoA synthetase beta subunit: ScsbetaA, ScsbetaG.
* Succinate <=> Fumarate. Quinone + Succinate <=> Hydroquinone + Fumarate (R02164, EC 1.3.5.1). Catalysed by succinate dehydrogenase (ubiquinone) flavoprotein subunit: SdhA (121735184), 121738940; succinate dehydrogenase (ubiquinone) iron-sulfur subunit: 121726071, 121737680; succinate dehydrogenase (ubiquinone) cytochrome b560 subunit: 121733532, 121738941; succinate dehydrogenase (ubiquinone) membrane anchor subunit: SdhD (121726557).
* L-Threonine <=> Glycine. L-Threonine <=> Glycine + Acetaldehyde (R00751, EC 4.1.2.48). Catalysed by threonine aldolase: 121732316.
* L-Threonine <=> 2-Oxobutanoate. L-Threonine <=> 2-Oxobutanoate + Ammonia (R00996, EC 4.3.1.19). Catalysed by threonine dehydratase: 121726166, 121726253, 121726254, 121726256, 121726257.
* Fe-coproporphyrin III <=> Coproporphyrin III. Fe-coproporphyrin III + 2 H+ <=> Coproporphyrin III + Fe2+ (R11329, EC 4.99.1.9). Catalysed by protoporphyrin/coproporphyrin ferrochelatase: FeCH.
* Aminofructose 6-phosphate <=> Iminoerythrose 4-phosphate. Aminofructose 6-phosphate + D-Ribose 5-phosphate <=> Iminoerythrose 4-phosphate + Sedoheptulose 7-phosphate (R06590, EC 2.2.1.1). Catalysed by transketolase: 121735989.
* AMP <=> ADP. ATP + AMP <=> 2 ADP (R00127, EC 2.7.4.3). Catalysed by adenylate kinase: Ak1 (121727378), 121729839, Ak2 (121730605), 121731122; adenylate kinase: Ak6 (121730527).
* AMP <=> IMP. AMP + H2O <=> IMP + Ammonia (R00181, EC 3.5.4.6). Catalysed by AMP deaminase: 121726231.
* IMP <=> 1-(5'-Phosphoribosyl)-5-formamido-4-imidazolecarboxamide. IMP + H2O <=> 1-(5'-Phosphoribosyl)-5-formamido-4-imidazolecarboxamide (R01127, EC 3.5.4.10). Catalysed by phosphoribosylaminoimidazolecarboxamide formyltransferase / IMP cyclohydrolase: 121727011.
* IMP <=> Xanthosine 5'-phosphate. IMP + NAD+ + H2O <=> Xanthosine 5'-phosphate + NADH + H+ (R01130, EC 1.1.1.205). Catalysed by IMP dehydrogenase: ras (121728597).
* Xanthosine 5'-phosphate <=> Xanthosine. Xanthosine 5'-phosphate + H2O <=> Xanthosine + Orthophosphate (R02719, EC 3.1.3.5). Catalysed by 5'-nucleotidase: 121725930, Nt5b (121733812).
* Xanthosine <=> Xanthine. Xanthosine + Orthophosphate <=> Xanthine + alpha-D-Ribose 1-phosphate (R02297, EC 2.4.2.1). Catalysed by purine-nucleoside phosphorylase: 121738677.
* AMP <=> ADP. Nucleoside triphosphate + AMP <=> NDP + ADP (R00333, EC 2.7.4.10). Catalysed by nucleoside-triphosphate--adenylate kinase: Ak3 (121729893).
* L-Asparagine <=> L-Aspartate. L-Asparagine + H2O <=> L-Aspartate + Ammonia (R00485, EC 3.5.1.1). Catalysed by L-asparaginase / beta-aspartyl-peptidase: 121732755.
* Sulfate <=> Adenylyl sulfate. ATP + Sulfate <=> Diphosphate + Adenylyl sulfate (R00529, EC 2.7.7.4). Catalysed by 3'-phosphoadenosine 5'-phosphosulfate synthase: Papss (121730910).
* L-Asparagine <=> L-Aspartate. ATP + L-Aspartate + L-Glutamine + H2O <=> AMP + Diphosphate + L-Asparagine + L-Glutamate (R00578, EC 6.3.5.4). Catalysed by asparagine synthase (glutamine-hydrolysing): AsnS (121733562).
* N-Acetylornithine <=> L-Ornithine. N-Acetylornithine + H2O <=> Acetate + L-Ornithine (R00669, EC 3.5.1.14). Catalysed by aminoacylase: 121727966, 121733896, 121735888.
* (S)-Lactate <=> Pyruvate. (S)-Lactate + NAD+ <=> Pyruvate + NADH + H+ (R00703, EC 1.1.1.27). Catalysed by L-lactate dehydrogenase: Ldh (121738666).
* Ethanol <=> Acetaldehyde. Ethanol + NADP+ <=> Acetaldehyde + NADPH + H+ (R00746, EC 1.1.1.2). Catalysed by alcohol dehydrogenase (NADP+): 121725988.
* Ethanol <=> Acetaldehyde. Ethanol + NAD+ <=> Acetaldehyde + NADH + H+ (R00754, EC 1.1.1.1). Catalysed by S-(hydroxymethyl)glutathione dehydrogenase / alcohol dehydrogenase: Fdh (121739111).
* 5-Phosphoribosylamine <=> 5-Phospho-alpha-D-ribose 1-diphosphate. 5-Phosphoribosylamine + Diphosphate + L-Glutamate <=> L-Glutamine + 5-Phospho-alpha-D-ribose 1-diphosphate + H2O (R01072, EC 2.4.2.14). Catalysed by amidophosphoribosyltransferase: 121729957.
* L-Leucine <=> 4-Methyl-2-oxopentanoate. L-Leucine + 2-Oxoglutarate <=> 4-Methyl-2-oxopentanoate + L-Glutamate (R01090, EC 2.6.1.42). Catalysed by branched-chain amino acid aminotransferase: Bcat.
* Butanoyl-CoA <=> Crotonoyl-CoA. Butanoyl-CoA + FAD <=> FADH2 + Crotonoyl-CoA (R01175, EC 1.3.3.6, 1.3.8.1, 1.3.8.7). Catalysed by acyl-CoA oxidase: 121730221, 121730222, 121730275, 121730424, 121731572, Acox3; butyryl-CoA dehydrogenase: Arc42 (121727895); acyl-CoA dehydrogenase: Mcad (121738569); short-chain 2-methylacyl-CoA dehydrogenase: Acade (121733640).
* alpha-D-Glucose <=> beta-D-Glucose (R01602, EC 5.1.3.3). Catalysed by aldose 1-epimerase: 121726161, 121739058.
* beta-D-Glucose <=> beta-D-Glucose 6-phosphate. ATP + beta-D-Glucose <=> ADP + beta-D-Glucose 6-phosphate (R01600, EC 2.7.1.1). Catalysed by hexokinase: Hex-A, 121736331.
* beta-D-Glucose <=> beta-D-Glucose 6-phosphate. beta-D-Glucose + ADP <=> beta-D-Glucose 6-phosphate + AMP (R09086, EC 2.7.1.147). Catalysed by ADP-dependent glucokinase: 121734800.
* alpha-D-Glucose <=> alpha-D-Glucose 6-phosphate. ATP + alpha-D-Glucose <=> ADP + alpha-D-Glucose 6-phosphate (R01786, EC 2.7.1.1). Catalysed by hexokinase: Hex-A, 121736331.
* (S)-3-Hydroxybutanoyl-CoA <=> Acetoacetyl-CoA. (S)-3-Hydroxybutanoyl-CoA + NAD+ <=> Acetoacetyl-CoA + NADH + H+ (R01975, EC 1.1.1.35). Catalysed by 3-hydroxyacyl-CoA dehydrogenase: 3HCD (121735573).
* 2-Hexaprenyl-3-methyl-5-hydroxy-6-methoxy-1,4-benzoquinone <=> Ubiquinone-6. 2-Hexaprenyl-3-methyl-5-hydroxy-6-methoxy-1,4-benzoquinone + S-Adenosyl-L-methionine <=> Ubiquinone-6 + S-Adenosyl-L-homocysteine (R02175, EC 2.1.1.64). Catalysed by polyprenyldihydroxybenzoate methyltransferase / 3-demethylubiquinol 3-O-methyltransferase: 121733787, 121733788.
* Bilirubin <=> Bilirubin beta-diglucuronide. 2 UDP-glucuronate + Bilirubin <=> 2 UDP + Bilirubin beta-diglucuronide (R02389, EC 2.4.1.17). Catalysed by glucuronosyltransferase: 121725485, 121725486, 121725491, 121725552, 121725707, 121725708, 121725709, UGT47A1 (121725977), Ugt2 (121726567), 121727781, 121727877, 121728087, 121728091, 121728092, 121728093, 121728109, 121728112, 121728201, 121728474, 121728475, 121728994, 121731564, UGT39C1 (121733212), 121733306, UGT44A1 (121734597), 121734600, 121734601, 121735037, 121735038, 121736012, 121736193, 121736195, 121736611, 121736887, 121738533, 121739544, 121739704, 121739882, 121740372, 121740373, 121740375, 121740376, 121740378.
* Bilirubin beta-diglucuronide <=> D-Urobilinogen. Bilirubin beta-diglucuronide + 2 H2O + 3 Reduced acceptor <=> D-Urobilinogen + 2 D-Glucuronate + 3 Acceptor (R04979, EC 3.2.1.31). Catalysed by beta-glucuronidase: 121733216.
* Bilirubin <=> Biliverdin. Bilirubin + NAD+ <=> Biliverdin + NADH + H+ (R02391, EC 1.3.1.24). Catalysed by biliverdin reductase / flavin reductase: 121726639.
* Bilirubin <=> Biliverdin. Bilirubin + NADP+ <=> Biliverdin + NADPH + H+ (R02393, EC 1.3.1.24). Catalysed by biliverdin reductase / flavin reductase: 121726639.
* Long-chain acyl-CoA <=> Long-chain alcohol. Long-chain acyl-CoA + 2 NADPH + 2 H+ <=> Long-chain alcohol + 2 NADP+ + CoA (R10104, EC 1.2.1.84). Catalysed by alcohol-forming fatty acyl-CoA reductase: 121726923, 121726954, 121726955, 121726956, 121726959, 121727047, 121727048, 121727187, 121727206, 121727296, 121727335, 121727338, 121727382, 121727399, 121727400, 121727401, 121727402, 121727420, 121729041, 121729042, 121731804, 121736558, 121736713, 121738329, 121738339, 121738356, 121739759, 121739941.
* (S)-3-Hydroxybutanoyl-CoA <=> Crotonoyl-CoA. (S)-3-Hydroxybutanoyl-CoA <=> Crotonoyl-CoA + H2O (R03026, EC 4.2.1.17). Catalysed by enoyl-CoA hydratase: Echs1 (121732559); enoyl-CoA hydratase / long-chain 3-hydroxyacyl-CoA dehydrogenase: Mtpalpha (121737356).
* (S)-2-Methylbutanoyl-CoA <=> 2-Methylbut-2-enoyl-CoA. (S)-2-Methylbutanoyl-CoA + Acceptor <=> 2-Methylbut-2-enoyl-CoA + Reduced acceptor (R03172, EC 1.3.8.1, 1.3.8.5, 1.3.8.7). Catalysed by butyryl-CoA dehydrogenase: Arc42; acyl-CoA dehydrogenase: Mcad; short-chain 2-methylacyl-CoA dehydrogenase: Acade.
* Links (S)-2-Methylbutanoyl-CoA and CoA. (S)-2-Methylbutanoyl-CoA + Enzyme N6-(dihydrolipoyl)lysine <=> CoA + [Dihydrolipoyllysine-residue (2-methylpropanoyl)transferase] S-(2-methylbutanoyl)dihydrolipoyllysine (R03174, EC 2.3.1.168). Catalysed by 2-oxoisovalerate dehydrogenase E2 component (dihydrolipoyl transacylase): Dbct (121731160).
* (2E,6E)-Farnesol <=> 2-trans,6-trans-Farnesal. (2E,6E)-Farnesol + NADP+ <=> 2-trans,6-trans-Farnesal + NADPH + H+ (R03264, EC 1.1.1.216). Catalysed by NADP+-dependent farnesol dehydrogenase: 121727786.
* 5-Phosphoribosylamine <=> 5'-Phosphoribosylglycinamide. ATP + 5-Phosphoribosylamine + Glycine <=> ADP + Orthophosphate + 5'-Phosphoribosylglycinamide (R04144, EC 6.3.4.13). Catalysed by phosphoribosylamine--glycine ligase / phosphoribosylglycinamide formyltransferase / phosphoribosylformylglycinamidine cyclo-ligase: Gart (121733402).
* 5'-Phosphoribosylglycinamide <=> 5'-Phosphoribosyl-N-formylglycinamide. 10-Formyltetrahydrofolate + 5'-Phosphoribosylglycinamide <=> Tetrahydrofolate + 5'-Phosphoribosyl-N-formylglycinamide (R04325, EC 2.1.2.2). Catalysed by phosphoribosylamine--glycine ligase / phosphoribosylglycinamide formyltransferase / phosphoribosylformylglycinamidine cyclo-ligase: Gart.
* 5'-Phosphoribosyl-N-formylglycinamide <=> 2-(Formamido)-N1-(5'-phosphoribosyl)acetamidine. ATP + 5'-Phosphoribosyl-N-formylglycinamide + L-Glutamine + H2O <=> ADP + Orthophosphate + 2-(Formamido)-N1-(5'-phosphoribosyl)acetamidine + L-Glutamate (R04463, EC 6.3.5.3). Catalysed by phosphoribosylformylglycinamidine synthase: Pfas (121731342).
* 2-(Formamido)-N1-(5'-phosphoribosyl)acetamidine <=> Aminoimidazole ribotide. ATP + 2-(Formamido)-N1-(5'-phosphoribosyl)acetamidine <=> ADP + Orthophosphate + Aminoimidazole ribotide (R04208, EC 6.3.3.1). Catalysed by phosphoribosylamine--glycine ligase / phosphoribosylglycinamide formyltransferase / phosphoribosylformylglycinamidine cyclo-ligase: Gart.
* 1-(5-Phospho-D-ribosyl)-5-amino-4-imidazolecarboxylate <=> Aminoimidazole ribotide. 1-(5-Phospho-D-ribosyl)-5-amino-4-imidazolecarboxylate <=> Aminoimidazole ribotide + CO2 (R04209, EC 4.1.1.21). Catalysed by phosphoribosylaminoimidazole carboxylase / phosphoribosylaminoimidazole-succinocarboxamide synthase: Paics (121729263).
* 1-(5-Phospho-D-ribosyl)-5-amino-4-imidazolecarboxylate <=> 1-(5'-Phosphoribosyl)-5-amino-4-(N-succinocarboxamide)-imidazole. ATP + 1-(5-Phospho-D-ribosyl)-5-amino-4-imidazolecarboxylate + L-Aspartate <=> ADP + Orthophosphate + 1-(5'-Phosphoribosyl)-5-amino-4-(N-succinocarboxamide)-imidazole (R04591, EC 6.3.2.6). Catalysed by phosphoribosylaminoimidazole carboxylase / phosphoribosylaminoimidazole-succinocarboxamide synthase: Paics.
* 1-(5'-Phosphoribosyl)-5-amino-4-(N-succinocarboxamide)-imidazole <=> 1-(5'-Phosphoribosyl)-5-amino-4-imidazolecarboxamide. 1-(5'-Phosphoribosyl)-5-amino-4-(N-succinocarboxamide)-imidazole <=> Fumarate + 1-(5'-Phosphoribosyl)-5-amino-4-imidazolecarboxamide (R04559, EC 4.3.2.2). Catalysed by adenylosuccinate lyase: Adsl (121732235).
* 1-(5'-Phosphoribosyl)-5-amino-4-imidazolecarboxamide <=> 1-(5'-Phosphoribosyl)-5-formamido-4-imidazolecarboxamide. 10-Formyltetrahydrofolate + 1-(5'-Phosphoribosyl)-5-amino-4-imidazolecarboxamide <=> Tetrahydrofolate + 1-(5'-Phosphoribosyl)-5-formamido-4-imidazolecarboxamide (R04560, EC 2.1.2.3). Catalysed by phosphoribosylaminoimidazolecarboxamide formyltransferase / IMP cyclohydrolase: 121727011.
* (2S,3S)-3-Hydroxy-2-methylbutanoyl-CoA <=> 2-Methylacetoacetyl-CoA. (2S,3S)-3-Hydroxy-2-methylbutanoyl-CoA + NAD+ <=> 2-Methylacetoacetyl-CoA + NADH + H+ (R04203, EC 1.1.1.178, 1.1.1.35). Catalysed by 3-hydroxyacyl-CoA dehydrogenase: 3HCD; 3-hydroxyacyl-CoA dehydrogenase / 3-hydroxy-2-methylbutyryl-CoA dehydrogenase: 121735759, scu (121738572).
* (2S,3S)-3-Hydroxy-2-methylbutanoyl-CoA <=> 2-Methylbut-2-enoyl-CoA. (2S,3S)-3-Hydroxy-2-methylbutanoyl-CoA <=> 2-Methylbut-2-enoyl-CoA + H2O (R04204, EC 4.2.1.17). Catalysed by enoyl-CoA hydratase: Echs1; enoyl-CoA hydratase / long-chain 3-hydroxyacyl-CoA dehydrogenase: Mtpalpha.
* Lathosterol <=> 7-Dehydrocholesterol. Lathosterol + 2 Ferrocytochrome b5 + Oxygen + 2 H+ <=> 7-Dehydrocholesterol + 2 Ferricytochrome b5 + 2 H2O (R07215, EC 1.14.19.20). Catalysed by Delta7-sterol 5-desaturase: 121727158.
* 1,7-Dimethylxanthine <=> 1,7-Dimethyluric acid. 1,7-Dimethylxanthine + Oxygen + H2O <=> 1,7-Dimethyluric acid + Hydrogen peroxide (R07977, EC 1.17.3.2). Catalysed by xanthine dehydrogenase/oxidase: 121734709, 121734710, 121734711, 121734712, 121734713, 121734804, 121734826, Aox2 (121734953), 121734954, 121734995, 121739911, 121739912, ry (121740045).
* alpha-D-Glucose <=> alpha-D-Glucose 6-phosphate. alpha-D-Glucose + ADP <=> alpha-D-Glucose 6-phosphate + AMP (R09085, EC 2.7.1.147). Catalysed by ADP-dependent glucokinase: 121734800.
* Very-long-chain (3R)-3-hydroxyacyl-CoA <=> Very-long-chain 3-oxoacyl-CoA. Very-long-chain (3R)-3-hydroxyacyl-CoA + NADP+ <=> Very-long-chain 3-oxoacyl-CoA + NADPH + H+ (R10826, EC 1.1.1.330). Catalysed by 17beta-estradiol 17-dehydrogenase / very-long-chain 3-oxoacyl-CoA reductase: spidey (121728007), 121733303.
* Very-long-chain (3R)-3-hydroxyacyl-CoA <=> Very-long-chain trans-2,3-dehydroacyl-CoA. Very-long-chain (3R)-3-hydroxyacyl-CoA <=> Very-long-chain trans-2,3-dehydroacyl-CoA + H2O (R10827, EC 4.2.1.134). Catalysed by very-long-chain (3R)-3-hydroxyacyl-CoA dehydratase: Hacd1 (121729985), Hacd2 (121734229).
* Very-long-chain trans-2,3-dehydroacyl-CoA <=> Very-long-chain acyl-CoA. Very-long-chain acyl-CoA + NADP+ <=> Very-long-chain trans-2,3-dehydroacyl-CoA + NADPH + H+ (R10828, EC 1.3.1.93). Catalysed by very-long-chain enoyl-CoA reductase: Sc2 (121730766).
* UDP-glucose <=> D-Glucose 1-phosphate. UTP + D-Glucose 1-phosphate <=> Diphosphate + UDP-glucose (R00289, EC 2.7.7.9). Catalysed by UTP--glucose-1-phosphate uridylyltransferase: UGP (121736129).
* UDP-glucose <=> Amylose. UDP-glucose + Amylose <=> UDP + Amylose (R00292, EC 2.4.1.11). Catalysed by glycogen synthase: GlyS (121727412).
* D-Fructose <=> D-Fructose 6-phosphate. ATP + D-Fructose <=> ADP + D-Fructose 6-phosphate (R00760, EC 2.7.1.1). Catalysed by hexokinase: Hex-A, 121736331.
* Sucrose <=> D-Fructose. Sucrose + H2O <=> D-Fructose + D-Glucose (R00801, EC 3.2.1.20). Catalysed by alpha-glucosidase: 121725259, 121725774, 121725781, 121729416, 121733374; lysosomal alpha-glucosidase: 121734290, 121739381.
* UDP-glucose <=> alpha,alpha'-Trehalose 6-phosphate. UDP-glucose + alpha-D-Glucose 6-phosphate <=> UDP + alpha,alpha'-Trehalose 6-phosphate (R02737, EC 2.4.1.15). Catalysed by trehalose 6-phosphate synthase/phosphatase: Tps1 (121739957).
* alpha,alpha'-Trehalose 6-phosphate <=> alpha,alpha-Trehalose. alpha,alpha'-Trehalose 6-phosphate + H2O <=> alpha,alpha-Trehalose + Orthophosphate (R02778, EC 3.1.3.12). Catalysed by trehalose 6-phosphate synthase/phosphatase: Tps1.
* (S)-3-Methyl-2-oxopentanoic acid + Enzyme N6-(lipoyl)lysine <=> [Dihydrolipoyllysine-residue (2-methylpropanoyl)transferase] S-(2-methylbutanoyl)dihydrolipoyllysine + CO2 (R04225, EC 1.2.4.4). Catalysed by 2-oxoisovalerate dehydrogenase E1 component subunit alpha: BckdhA (121734002); 2-oxoisovalerate dehydrogenase E1 component subunit beta: BckdhB (121727238).
* Episterol + 2 Ferrocytochrome b5 + Oxygen + 2 H+ <=> 5,7,24(28)-Ergostatrienol + 2 Ferricytochrome b5 + 2 H2O (R07505). Catalysed by Delta7-sterol 5-desaturase: 121727158.
* Enzyme N6-(dihydrolipoyl)lysine + NAD+ <=> Enzyme N6-(lipoyl)lysine + NADH + H+ (R07618, EC 1.8.1.4). Catalysed by dihydrolipoyl dehydrogenase: DLDH.

## Other genes on the map
* 121738597: putative inositol monophosphatase 3 [K15759; EC 3.1.3.7]

## Modules complete in this genome
* C5 isoprenoid biosynthesis, mevalonate pathway (M00095)
* Heme biosynthesis, animals and fungi, glycine => heme (M00868)
